One subsystem of SRR9220554.asm1 (Gibbons-Lab/2021_microbiome_course_data), a genome-scale metabolic model of an organism or community that the file does not name: 24 reactions.
The model file names no subsystems; reactions are grouped by the subsystem or pathway that their identifiers have in BiGG, VMH, KEGG or MetaCyc, so a group may be only a fragment of its pathway.

1. 2 5 diketo D gluconate transport via diffusion  extracellular to periplasm
   2,5-diketo-D-gluconate [extracellular space] <-> 2,5-diketo-D-gluconate [periplasm]

2. 3OXOADPt LPAREN ex RPAREN
   3-Oxoadipate [extracellular space] <-> 3-Oxoadipate [periplasm]

3. Protocatechuate outher membrane transport
   3,4-Dihydroxybenzoate [extracellular space] <-> 3,4-Dihydroxybenzoate [periplasm]

4. 4-Hydroxybenzoate transport (extracellular)
   4-Hydroxybenzoate [extracellular space] <-> 4-Hydroxybenzoate [periplasm]

5. 4 Oxopentanoate transport via diffusion
   4 Oxopentanoate [extracellular space] <-> 4 Oxopentanoate [periplasm]

6. D amino valeric acid transport via diffusion  extracellular to periplasm
   5-Aminopentanoate [extracellular space] <-> 5-Aminopentanoate [periplasm]

7. Benzyl alcohol transport via diffusion (extraorganism to periplasm)
   Benzyl alcohol [periplasm] <-> Benzyl alcohol [extracellular space]

8. Co transport via diffusion (extracellular to periplasm)
   Carbon monoxide [extracellular space] <-> Carbon monoxide [periplasm]
   Genes: none (spontaneous)

9. Creatine transport via diffusion  extracellular to periplasm
   Creatine cytosol [extracellular space] <-> Creatine cytosol [periplasm]

10. Creatinine transport via diffusion  extracellular to periplasm
   Creatinine [extracellular space] <-> Creatinine [periplasm]

11. Ferric-dicitrate transport via ton system (extracellular)
   Fe(III)dicitrate [extracellular space] + H+ [periplasm] -> Fe(III)dicitrate [periplasm] + H+ [cytosol]

12. Fe-enterobactin transport via ton system (extracellular)
   Fe-enterobactin [extracellular space] + H+ [periplasm] -> Fe-enterobactin [periplasm] + H+ [cytosol]

13. Glutarate transport via diffusion  extracellular to periplasm
   Glutarate [extracellular space] <-> Glutarate [periplasm]

14. Bicarbonate transport via diffusion (extracellular to periplasm)
   Bicarbonate [extracellular space] <-> Bicarbonate [periplasm]

15. Maltohexaose transport via diffusion (extracellular to periplasm) irreversible
   Maltohexaose [extracellular space] -> Maltohexaose [periplasm]

16. MaltoseMaltotriose transport via diffusion (extracellular to periplasm) irreversible
   Maltose [extracellular space] -> Maltose [periplasm]

17. Cytosine transport in via diffusion
   5-Methylcytosine [extracellular space] <-> 5-Methylcytosine [periplasm]

18. R 3 Hydroxy acid transport diffusion C100  extracellular to periplasm
   3 hydroxydecanoic acid [periplasm] <-> 3 hydroxydecanoic acid [extracellular space]

19. R 3 Hydroxy acid transport diffusion C101  extracellular to periplasm
   3 Hydroxy 4Z decenic acid [periplasm] <-> 3 Hydroxy 4Z decenic acid [extracellular space]

20. R 3 Hydroxy acid transport diffusion C140  extracellularperiplasm
   3 Hydroxytetradecanoic acid [periplasm] <-> 3 Hydroxytetradecanoic acid [extracellular space]

21. R 3 Hydroxy acid transport diffusion C60  extracellular to periplasm
   3 hydroxyhexanoic acid [periplasm] <-> 3 hydroxyhexanoic acid [extracellular space]

22. Salmochelin S4 Fe III transport via ton system extracellular
   H+ [periplasm] + Salmochelin-S4-Fe-III [extracellular space] -> H+ [cytosol] + Salmochelin-S4-Fe-III [periplasm]

23. Trinitrotoluene transport via diffusion  extracellular to periplasm  irreversible
   2 4 6 Trinitrotoluene [extracellular space] -> 2 4 6 Trinitrotoluene [periplasm]

24. Uridine transport via diffusion (extracellular to periplasm)
   Uridine [extracellular space] <-> Uridine [periplasm]

Subsystem: Transport, Outer Membrane